AGORA2 Escherichia coli 2780750: Pentose phosphate pathway
Organism: Escherichia coli 2780750
30 reactions and 43 genes.

- 5-Dehydro-D-gluconate + proton + Nicotinamide adenine dinucleotide phosphate - reduced ⇌ D-gluconate + Nicotinamide adenine dinucleotide phosphate in the cytosol. 5-dehydro-D-gluconate reductase (EC 1.1.1.69), no gene assigned.
- D-gluconate → 2-Dehydro-3-deoxy-D-gluconate + Water in the cytosol. Gluconate dehydratase (EC 4.2.1.39), encoded by WP_001273741.1.
- ATP + D-gluconate → 6-Phospho-D-gluconate + ADP + proton in the cytosol. gluconokinase (EC 2.7.1.12), encoded by (WP_000108330.1 or EC2780750_RS18895) or (EC2780750_RS18895 or WP_000108330.1).
- 6-Phospho-D-gluconate → 2-Dehydro-3-deoxy-D-gluconate 6-phosphate + Water in the cytosol. 6-phosphogluconate dehydratase (EC 4.2.1.12), encoded by 1116015.3.1972_2.peg.
- 2-Dehydro-3-deoxy-D-gluconate 6-phosphate → Glyceraldehyde 3-phosphate + Pyruvate in the cytosol. 2-dehydro-3-deoxy-phosphogluconate aldolase (EC 4.1.2.14), no gene assigned.
- 2-deoxy-D-ribose 5-phosphate(2-) ⇌ Acetaldehyde + Glyceraldehyde 3-phosphate in the cytosol. 2-Deoxy-D-ribose-5-phosphate acetaldehyde-lyase (EC 4.1.2.4), encoded by EC2780750_RS00420.
- Glyceraldehyde 3-phosphate + Sedoheptulose 7-phosphate ⇌ D-Erythrose 4-phosphate + D-Fructose 6-phosphate in the cytosol. Transaldolase (EC 2.2.1.2), encoded by 1116015.3.115_41.peg or 1116015.3.2659_41.peg.
- Sedoheptulose 1,7-bisphosphate ⇌ Dihydroxyacetone phosphate + D-Erythrose 4-phosphate in the cytosol. Sedoheptulose 1,7-bisphosphate D-glyceraldehyde-3-phosphate-lyase (EC 4.1.2.13), encoded by EC2780750_RS15935 or EC2780750_RS11630 or WP_000440775.1.
- D-Erythrose 4-phosphate + D-xylulose 5-phosphate(2-) ⇌ D-Fructose 6-phosphate + Glyceraldehyde 3-phosphate in the cytosol. Transketolase (EC 2.2.1.1), encoded by 1116015.3.2660_42.peg or 1116015.3.3164_42.peg.
- proton + Thiamine diphosphate + D-xylulose 5-phosphate(2-) ⇌ alpha,beta-Dihydroxyethyl-ThDP + Glyceraldehyde 3-phosphate in the cytosol. D-xylulose-5-phosphate:thiamin diphosphate glycolaldehydetransferase, encoded by WP_000006806.1.
- alpha-D-Ribose 5-phosphate + D-xylulose 5-phosphate(2-) ⇌ Glyceraldehyde 3-phosphate + Sedoheptulose 7-phosphate in the cytosol. Transketolase (EC 2.2.1.1), encoded by 1116015.3.2660_42.peg or 1116015.3.3164_42.peg.
- ATP + Sedoheptulose 7-phosphate → ADP + proton + Sedoheptulose 1,7-bisphosphate in the cytosol. ATPSedoheptulose 7-phosphate 1-phosphotransferase (EC 2.7.1.11), encoded by EC2780750_RS21470.
- 6-Phospho-D-gluconate + Nicotinamide adenine dinucleotide phosphate → Carbon dioxide + Nicotinamide adenine dinucleotide phosphate - reduced + D-ribulose 5-phosphate(2-) in the cytosol. Phosphogluconate Dehydrogenase (EC 1.1.1.351, 1.1.1.44), encoded by 1116015.3.2228_18.peg.
- D-ribulose 5-phosphate(2-) ⇌ D-xylulose 5-phosphate(2-) in the cytosol. Ribulose 5-Phosphate 3-Epimerase (EC 5.1.3.1), encoded by (WP_000816280.1 or EC2780750_RS18620) or (WP_001567695.1 or EC2780750_RS11330).
- alpha-D-Ribose 5-phosphate ⇌ D-ribulose 5-phosphate(2-) in the cytosol. Ribose-5-Phosphate Isomerase (EC 5.3.1.6), encoded by 1116015.3.3137_39.peg or 1116015.3.4440_40.peg.
- ATP + 2-deoxy-D-ribose → 2-deoxy-D-ribose 5-phosphate(2-) + ADP + proton in the cytosol. Deoxyribokinase (EC 2.7.1.15), encoded by WP_000621656.1 or EC2780750_RS20625 or WP_001464802.1.
- 2-Deoxy-D-ribose 1-phosphate ⇌ 2-deoxy-D-ribose 5-phosphate(2-) in the cytosol. 2-Deoxy-D-Ribose 1-Phosphate 1, 5-Phosphomutase Ec:5.4.2.7, encoded by (WP_000090596.1 or WP_001388848.1 or EC2780750_RS00430) or EC2780750_RS22840.
- D-Glucose 6-phosphate + Nicotinamide adenine dinucleotide phosphate → 6-phospho-D-glucono-1,5-lactone + proton + Nicotinamide adenine dinucleotide phosphate - reduced in the cytosol. glucose 6-phosphate dehydrogenase, encoded by WP_000301727.1 or EC2780750_RS09955.
- 6-phospho-D-glucono-1,5-lactone + Water → 6-Phospho-D-gluconate + proton in the cytosol. 6-Phosphogluconolactonase (EC 3.1.1.31), encoded by 1116015.3.873_32.peg.
- D-glucose [periplasm] + Water [periplasm] + Ubiquinone-8 [cytosol] → D-gluconate [periplasm] + proton [periplasm] + Ubiquinol-8 [cytosol]. Glucose dehydrogenase (ubiquinone-8 as acceptor), periplasmatic, no gene assigned.
- beta D-glucose + Menaquinone 8 ⇌ Gluconolactone + Menaquinol 8 in the cytosol. beta-D-Glucose:quinone 1-oxoreductase (menaquinone), encoded by 1116015.3.232_17.peg.
- beta D-glucose + Ubiquinone-8 → Gluconolactone + Ubiquinol-8 in the cytosol. beta-D-Glucose:quinone 1-oxoreductase (ubiquinone), irreversible, encoded by 1116015.3.232_17.peg.
- Sedoheptulose + ATP ⇌ Sedoheptulose 1-phosphate + ADP + proton in the cytosol. ATP:Sedoheptulose 1-Phosphotransferase (EC 2.7.1.3), encoded by EC2780750_RS24830.
- 5-Dehydro-D-gluconate + proton + Nicotinamide adenine dinucleotide - reduced ⇌ L-Idonate + Nicotinamide adenine dinucleotide in the cytosol. L-idonate 5-dehydrogenase (EC 1.1.1.264), no gene assigned.
- alpha-D-Ribose 1-phosphate ⇌ alpha-D-Ribose 5-phosphate in the cytosol. Phosphopentomutase (EC 5.4.2.-, 5.4.2.2, 5.4.2.7), encoded by (EC2780750_RS00430 or WP_001388848.1 or WP_000090596.1) or (WP_000775800.1 or EC2780750_RS07330) or EC2780750_RS22840.
- ATP + alpha-D-Ribose 5-phosphate ⇌ AMP + proton + 5-Phospho-alpha-D-ribose 1-diphosphate in the cytosol. Phosphoribosylpyrophosphate Synthetase (EC 2.7.6.1), encoded by (EC2780750_RS07925 or WP_001298109.1) or WP_001467475.1.
- ATP + D-ribose → ADP + proton + alpha-D-Ribose 5-phosphate in the cytosol. Ribokinase (EC 2.7.1.15), encoded by EC2780750_RS20625 or WP_000621656.1 or WP_001464802.1.
- ATP + D-ribulose → ADP + proton + D-ribulose 5-phosphate(2-) in the cytosol. D-Ribulokinase (EC 2.7.1.47), encoded by (WP_000951778.1 or EC2780750_RS00850) or (EC2780750_RS11665 or WP_001195590.1).
- ATP + L-Ribulose → ADP + proton + L-Ribulose 5-phosphate in the cytosol. L-ribulokinase (L-ribulose) (EC 2.7.1.16), encoded by EC2780750_RS00850 or WP_000951778.1.
- ATP + D-xylulose → ADP + proton + D-xylulose 5-phosphate(2-) in the cytosol. Xylulokinase (EC 2.7.1.17), encoded by EC2780750_RS19630.

Genes: WP_000621656.1, EC2780750_RS20625, WP_001464802.1, EC2780750_RS00420, 1116015.3.1972_2.peg, EC2780750_RS15935, EC2780750_RS11630, WP_000440775.1, WP_000301727.1, EC2780750_RS09955, WP_001273741.1, 1116015.3.2228_18.peg, WP_000108330.1, EC2780750_RS18895, 1116015.3.232_17.peg, EC2780750_RS24830, EC2780750_RS21470, 1116015.3.873_32.peg, EC2780750_RS00430, WP_001388848.1, WP_000090596.1, WP_000775800.1, EC2780750_RS07330, EC2780750_RS22840, EC2780750_RS07925, WP_001298109.1, WP_001467475.1, WP_000951778.1, EC2780750_RS00850, EC2780750_RS11665, WP_001195590.1, WP_000816280.1, EC2780750_RS18620, WP_001567695.1, EC2780750_RS11330, 1116015.3.3137_39.peg, 1116015.3.4440_40.peg, 1116015.3.115_41.peg, 1116015.3.2659_41.peg, WP_000006806.1, 1116015.3.2660_42.peg, 1116015.3.3164_42.peg, EC2780750_RS19630